De Novo Triacylglycerol Biosynthesis TG(8:0/15:0/15:0) (SMP0026874, PW027749)

Organism: Homo sapiens
Category: Metabolic

Description:
A triglyceride (TG, triacylglycerol, TAG, or triacylglyceride) is an ester derived from glycerol and three fatty acids. Triglycerides are the main constituents of body fat in humans and other animals, as well as vegetable fat. They are also present in the blood to enable the bidirectional transference of adipose fat and blood glucose from the liver, and are a major component of human skin oils. (Wikipedia) De novo biosynthesis of triglycerides is also known as the phosphatidic acid pathway, and it is mainly associated with the liver and adipose tissue. All membrane-localized enzymes are coloured dark green in the image. First, dihydroxyacetone phosphate (or glycerone phosphate) from glycolysis is used by the cytosolic enzyme glycerol-3-phosphate dehydrogenase [NAD(+)] to synthesize sn-glycerol 3-phosphate. Second, the mitochondrial outer membrane enzyme glycerol-3-phosphate acyltransferase esterifies an acyl-group to the sn-1 position of sn-glycerol 3-phosphate to form 1-acyl-sn-glycerol 3-phosphate (lysophosphatidic acid or LPA). The next three steps are localized to the endoplasmic reticulum membrane. The enzyme 1-acyl-sn-glycerol-3-phosphate acyltransferase converts LPA into phosphatidic acid (1,2-diacyl-sn-glycerol 3-phosphate) by esterifying an acyl-group to the sn-2 position of the glycerol backbone. Next, magnesium-dependent phosphatidate phosphatase catalyzes the conversion of phosphatidic acid into diacylglycerol. Last, the enzyme diacylglycerol O-acyltransferase synthesizes triacylglycerol from diacylglycerol and a fatty acyl-CoA.

Proteins:
Glycerol-3-phosphate acyltransferase 1, mitochondrial (GPAM, Q9HCL2); Glycerol-3-phosphate dehydrogenase [NAD(+)], cytoplasmic (GPD1, P21695); 1-acyl-sn-glycerol-3-phosphate acyltransferase alpha (AGPAT1, Q99943); Diacylglycerol O-acyltransferase 1 (DGAT1, O75907); Phosphatidate phosphatase LPIN1 (LPIN1, Q14693)

Metabolites:
Coenzyme A; DG(8:0/15:0/0:0); Dihydroxyacetone phosphate; Glycerol 3-phosphate; Hydrogen Ion; LPA(8:0/0:0); NAD; NADH; Octanoyl-CoA; PA(8:0/15:0); Pentadecanoyl-CoA; Phosphate; TG(8:0/15:0/15:0); Water

Reactions:
1. NADH + Dihydroxyacetone phosphate + Hydrogen Ion => NAD + Glycerol 3-phosphate; catalyst: Glycerol-3-phosphate dehydrogenase [NAD(+)], cytoplasmic (GPD1)
2. Octanoyl-CoA + Glycerol 3-phosphate => Coenzyme A + LPA(8:0/0:0); catalyst: Glycerol-3-phosphate acyltransferase 1, mitochondrial (GPAM)
3. LPA(8:0/0:0) + Pentadecanoyl-CoA => Coenzyme A + PA(8:0/15:0); catalyst: 1-acyl-sn-glycerol-3-phosphate acyltransferase alpha (AGPAT1)
4. Water + PA(8:0/15:0) => DG(8:0/15:0/0:0) + Phosphate; catalyst: Phosphatidate phosphatase LPIN1 (LPIN1)
5. Pentadecanoyl-CoA + DG(8:0/15:0/0:0) => Coenzyme A + TG(8:0/15:0/15:0); catalyst: Diacylglycerol O-acyltransferase 1 (DGAT1)

Linked pathways:
Glycolysis via Dihydroxyacetone phosphate

References:
PMID 18238778, PMID 21873652, PMID 16214399, PMID 8944226, PMID 24549054, PMID 7772607, PMID 14702039, PMID 17974005